filtered-Reactions.tbl (DriesClose/Validation-PaRMMoSaHN): L-lysine biosynthesis III
Organism: an organism or community that the file does not name
6 reactions and 5 genes.

reaction | equation | compartment | EC | gene rule | PMID
rxn00337_c0: ATP:L-aspartate 4-phosphotransferase | ATP + L-Aspartate <-> ADP + 4-Phospho-L-aspartate | cytosol | 2.7.2.4 | BPNJPA_10380 | -
rxn01643_c0: L-Aspartate-4-semialdehyde:NADP+ oxidoreductase (phosphorylating) | Phosphate + NADP + L-Aspartate4-semialdehyde <-> H+ + NADPH + 4-Phospho-L-aspartate | cytosol | 1.2.1.11 | BPNJPA_05035 | -
rxn01644_c0: L-Aspartate-4-semialdehyde hydro-lyase (adding pyruvate and cyclizing) | Pyruvate + L-Aspartate4-semialdehyde -> H+ + H2O + (2S,4S)-4-Hydroxy-2,3,4,5-tetrahydrodipicolinate | cytosol | 4.3.3.7, 4.2.1.52 | BPNJPA_10430 | -
rxn02928_c0: 2,3,4,5-Tetrahydrodipicolinate:NAD+ oxidoreductase | H+ + NADH + (2S,4S)-4-Hydroxy-2,3,4,5-tetrahydrodipicolinate -> H2O + NAD + tetrahydrodipicolinate | cytosol | 1.17.1.8, 1.3.1.26 | BPNJPA_10425 | -
rxn02929_c0: 2,3,4,5-Tetrahydrodipicolinate:NADP+ oxidoreductase | H+ + NADPH + (2S,4S)-4-Hydroxy-2,3,4,5-tetrahydrodipicolinate -> H2O + NADP + tetrahydrodipicolinate | cytosol | 1.17.1.8, 1.3.1.26 | BPNJPA_10425 | -
rxn01991_c0: meso-2,6-diaminoheptanedioate:NADP+ oxidoreductase (deaminating) | H2O + NADP + meso-2,6-Diaminopimelate <-> H+ + NH3 + NADPH + L-2-Amino-6-oxopimelate | cytosol | 1.4.1.16 | BPNJPA_00575 | -